# DNA replication - Wolbachia endosymbiont of Drosophila mauritiana
KEGG pathway wdm03030
Organism: Wolbachia endosymbiont of Drosophila mauritiana (Prokaryotes > Bacteria > Alphaproteobacteria > Wolbachia)
Projected from a reference pathway through KEGG orthologs, so not all of it need apply to this organism.
Class: Genetic Information Processing > Replication and repair

A complex network of interacting proteins and enzymes is required for DNA replication. Generally, DNA replication follows a multistep enzymatic pathway. At the DNA replication fork, a DNA helicase (DnaB or MCM complex) precedes the DNA synthetic machinery and unwinds the duplex parental DNA in cooperation with the SSB or RPA. On the leading strand, replication occurs continuously in a 5 to 3 direction, whereas on the lagging strand, DNA replication occurs discontinuously by synthesis and joining of short Okazaki fragments. In prokaryotes, the leading strand replication apparatus consists of a DNA polymerase (pol III core), a sliding clamp (beta), and a clamp loader (gamma delta complex). The DNA primase (DnaG) is needed to form RNA primers. Normally, during replication of the lagging-strand DNA template, an RNA primer is removed either by an RNase H or by the 5 to 3 exonuclease activity of DNA pol I, and the DNA ligase joins the Okazaki fragments. In eukaryotes, three DNA polymerases (alpha, delta, and epsilon) have been identified. DNA primase forms a permanent complex with DNA polymerase alpha. PCNA and RFC function as a clamp and a clamp loader. FEN 1 and RNase H1 remove the RNA from the Okazaki fragments and DNA ligase I joins the DNA.

## Genes
* dnaQ (EJB00_01165): DNA polymerase III subunit epsilon [K02342; EC 2.7.7.7]
* dnaQ (EJB00_02480): DNA polymerase III subunit epsilon [K02342; EC 2.7.7.7]
* EJB00_05395: DNA polymerase III subunit alpha [K02337; EC 2.7.7.7]
* dnaX (EJB00_00180): DNA polymerase III subunit gamma/tau [K02343; EC 2.7.7.7]
* EJB00_04030: DNA polymerase III subunit delta' [K02341; EC 2.7.7.7]
* holA (EJB00_02790): DNA polymerase III subunit delta [K02340; EC 2.7.7.7]
* EJB00_00155: DNA polymerase III subunit beta [K02338; EC 2.7.7.7]
* EJB00_04010: replicative DNA helicase [K02314; EC 5.6.2.3]
* dnaG (EJB00_02735): DNA primase [K02316; EC 2.7.7.101]
* ssb (EJB00_05965): single-stranded DNA-binding protein [K03111]
* EJB00_03640: ribonuclease HI [K03469; EC 3.1.26.4]
* EJB00_00770: ribonuclease HII [K03470; EC 3.1.26.4]
* ligA (EJB00_03065): NAD-dependent DNA ligase LigA [K01972; EC 6.5.1.2]
